A KEGG organism pathway
Organism: Planococcus sp. MB-3u-03 (Prokaryotes > Bacteria > Bacilli > Planococcus)
The steps and any description are KEGG's general ones. This genome's genes are matched to them by orthology.

## Reaction sequence 1
1) Phosphoenolpyruvate + D-Erythrose 4-phosphate => 2-Dehydro-3-deoxy-D-arabino-heptonate 7-phosphate. Phosphoenolpyruvate + D-Erythrose 4-phosphate + H2O <=> 2-Dehydro-3-deoxy-D-arabino-heptonate 7-phosphate + Orthophosphate (R01826, EC 2.5.1.54). Catalysed by 3-deoxy-7-phosphoheptulonate synthase / chorismate mutase: CW734_07805.
2) 2-Dehydro-3-deoxy-D-arabino-heptonate 7-phosphate => 3-Dehydroquinate. 2-Dehydro-3-deoxy-D-arabino-heptonate 7-phosphate <=> 3-Dehydroquinate + Orthophosphate (R03083, EC 4.2.3.4). Catalysed by 3-dehydroquinate synthase: CW734_10690.
3) 3-Dehydroquinate <=> 3-Dehydroshikimate. 3-Dehydroquinate <=> 3-Dehydroshikimate + H2O (R03084, EC 4.2.1.10). Catalysed by 3-dehydroquinate dehydratase II: aroQ (CW734_09190).
4) 3-Dehydroshikimate <=> Shikimate. Shikimate + NADP+ <=> 3-Dehydroshikimate + NADPH + H+ (R02413, EC 1.1.1.25). Catalysed by shikimate dehydrogenase: aroE (CW734_08790).
5) Shikimate => Shikimate 3-phosphate. ATP + Shikimate <=> ADP + Shikimate 3-phosphate (R02412, EC 2.7.1.71). Catalysed by shikimate kinase: CW734_02760, CW734_09160.
6) Shikimate 3-phosphate <=> 5-O-(1-Carboxyvinyl)-3-phosphoshikimate. Phosphoenolpyruvate + Shikimate 3-phosphate <=> Orthophosphate + 5-O-(1-Carboxyvinyl)-3-phosphoshikimate (R03460, EC 2.5.1.19). Catalysed by 3-phosphoshikimate 1-carboxyvinyltransferase: aroA (CW734_10675).
7) 5-O-(1-Carboxyvinyl)-3-phosphoshikimate => Chorismate. 5-O-(1-Carboxyvinyl)-3-phosphoshikimate <=> Chorismate + Orthophosphate (R01714, EC 4.2.3.5). Catalysed by chorismate synthase: CW734_10695.

## Reaction sequence 2 (genes listed for only part of it)
1) Chorismate => Anthranilate. Chorismate + Ammonia <=> Anthranilate + Pyruvate + H2O (R00985, EC 4.1.3.27). Catalysed by anthranilate synthase component I: trpE (CW734_02560); anthranilate synthase component II: CW734_02565. Alternatively: Chorismate + L-Glutamine <=> Anthranilate + Pyruvate + L-Glutamate (R00986, EC 4.1.3.27). Catalysed by anthranilate synthase component I: trpE; anthranilate synthase component II: CW734_02565.
2) Anthranilate <=> N-(5-Phospho-D-ribosyl)anthranilate. Reaction R01073. No gene is listed for this step.
3) N-(5-Phospho-D-ribosyl)anthranilate <=> 1-(2-Carboxyphenylamino)-1-deoxy-D-ribulose 5-phosphate (R03509, EC 5.3.1.24). Catalysed by phosphoribosylanthranilate isomerase: CW734_03550.
4) 1-(2-Carboxyphenylamino)-1-deoxy-D-ribulose 5-phosphate <=> Indoleglycerol phosphate. 1-(2-Carboxyphenylamino)-1-deoxy-D-ribulose 5-phosphate <=> Indoleglycerol phosphate + CO2 + H2O (R03508, EC 4.1.1.48). Catalysed by indole-3-glycerol phosphate synthase: CW734_03545.
5) Indoleglycerol phosphate <=> L-Tryptophan. L-Serine + Indoleglycerol phosphate <=> L-Tryptophan + D-Glyceraldehyde 3-phosphate + H2O (R02722, EC 4.2.1.20). Catalysed by tryptophan synthase alpha chain: CW734_03555; tryptophan synthase beta chain: CW734_03550.

## Reaction sequence 3
1) Chorismate <=> Prephenate (R01715, EC 5.4.99.5). Catalysed by chorismate mutase: aroH (CW734_10685); chorismate mutase: CW734_08585; 3-deoxy-7-phosphoheptulonate synthase / chorismate mutase: CW734_07805.
2) Prephenate => Phenylpyruvate. Prephenate <=> Phenylpyruvate + H2O + CO2 (R01373, EC 4.2.1.51). Catalysed by prephenate dehydratase: CW734_08590.
3) Phenylpyruvate <=> L-Phenylalanine. L-Phenylalanine + 2-Oxoglutarate <=> Phenylpyruvate + L-Glutamate (R00694, EC 2.6.1.1, 2.6.1.9). Catalysed by aspartate aminotransferase: CW734_10570; histidinol-phosphate aminotransferase: CW734_02595.

## Reaction sequence 4
1) Chorismate <=> Prephenate. Reaction R01715 (aroH, CW734_08585, CW734_07805), as in step 1 of reaction sequence 3.
2) Prephenate <=> 3-(4-Hydroxyphenyl)pyruvate. Prephenate + NAD+ <=> 3-(4-Hydroxyphenyl)pyruvate + CO2 + NADH + H+ (R01728, EC 1.3.1.12). Catalysed by prephenate dehydrogenase: CW734_10680.
3) 3-(4-Hydroxyphenyl)pyruvate <=> L-Tyrosine. L-Tyrosine + 2-Oxoglutarate <=> 3-(4-Hydroxyphenyl)pyruvate + L-Glutamate (R00734, EC 2.6.1.1, 2.6.1.9). Catalysed by aspartate aminotransferase: CW734_10570; histidinol-phosphate aminotransferase: CW734_02595.

## Further reactions
* L-Arogenate => L-Phenylalanine. L-Arogenate <=> L-Phenylalanine + H2O + CO2 (R00691, EC 4.2.1.51). Catalysed by prephenate dehydratase: CW734_08590.
* Indoleglycerol phosphate <=> Indole. Indoleglycerol phosphate <=> Indole + D-Glyceraldehyde 3-phosphate (R02340, EC 4.2.1.20). Catalysed by tryptophan synthase alpha chain: CW734_03555; tryptophan synthase beta chain: CW734_03550.
* Indole => L-Tryptophan. L-Serine + Indole <=> L-Tryptophan + H2O (R00674, EC 4.2.1.20). Catalysed by tryptophan synthase alpha chain: CW734_03555; tryptophan synthase beta chain: CW734_03550.

## Compounds on the reference map, across all species
Phosphoenolpyruvate; L-Tryptophan; L-Phenylalanine; L-Tyrosine; Anthranilate; 5-Phospho-alpha-D-ribose 1-diphosphate; Phenylpyruvate; 3,4-Dihydroxybenzoate; Chorismate; Prephenate; D-Erythrose 4-phosphate; Quinate; D-Fructose 1,6-bisphosphate; L-Aspartate 4-semialdehyde; Indole; Shikimate; 3-Hydroxybenzoate; L-Arogenate; 3-Dehydroquinate; D-Fructose 1-phosphate; 3-(4-Hydroxyphenyl)pyruvate; 5-O-(1-Carboxyvinyl)-3-phosphoshikimate; 1-(2-Carboxyphenylamino)-1-deoxy-D-ribulose 5-phosphate; 3-Dehydroshikimate; Shikimate 3-phosphate; Indoleglycerol phosphate; N-(5-Phospho-D-ribosyl)anthranilate; 2-Dehydro-3-deoxy-D-arabino-heptonate 7-phosphate; 6-Deoxy-5-ketofructose 1-phosphate; 2-Amino-3,7-dideoxy-D-threo-hept-6-ulosonic acid; L-Homophenylalanine; 2-Oxo-4-phenylbutyric acid; 2-Benzylmalic acid; 3-Benzylmalic acid; (4R,5R)-4,5-Dihydroxycyclohexa-1(6),2-diene-1-carboxylate

Name of this pathway: Phenylalanine, tyrosine and tryptophan biosynthesis - Planococcus sp. MB-3u-03
KEGG pathway plx00400
Class: Metabolism > Amino acid metabolism

## Modules complete in this genome
* Shikimate pathway, phosphoenolpyruvate + erythrose-4P => chorismate (M00022)

## Related pathways
* Glycolysis / Gluconeogenesis; Pentose phosphate pathway; Ubiquinone and other terpenoid-quinone biosynthesis; Tyrosine metabolism; Phenylalanine metabolism; Benzoate degradation; Tryptophan metabolism; Carbon fixation by Calvin cycle; Folate biosynthesis
